One subsystem of 1911679.3 (emmamglass/ProbioticsAndWomensHealth), a genome-scale metabolic model of Veillonella infantium: 7 reactions and 14 genes.
The model file names no subsystems; reactions are grouped by the subsystem or pathway that their identifiers have in BiGG, VMH, KEGG or MetaCyc, so a group may be only a fragment of its pathway.
Gene identifiers with a prefix, such as ppw:PputW619_2549, appear to be sequence matches in KEGG and can belong to other species.

reaction | equation | compartment | EC | gene rule | PMID
N-Benzoylglycine amidohydrolase | Hippurate + H2O <=> Glycine + Benzoate | cytosol | 3.5.1.32 | ppw:PputW619_2549 or ngg:RG540_CH38170 or aak:AA2016_6286 or esj:SJ05684_c01720 or reh:H16_A0073 or eah:FA04_00970 | -
2-phenylacetamide amidohydrolase | 2-Phenylacetamide + H2O + H+ <=> PACT + NH3 | cytosol | 3.5.1.4 | lagg:B0E33_10030 | -
Phenylacetate-Coa Ligase | ATP + CoA + PACT => Phenylacetyl-CoA + PPi + AMP + 2 H+ | cytosol | 6.2.1.30 | dba:Dbac_1405 | -
R09840 | H2O + Phenylacetyl-CoA => 2-phenylacetate + CoA + H+ | cytosol | 3.1.2.- | fro:AALO17_26310 | -
Caffeoyl-CoA O-methyltransferase | Caffeoyl-CoA + S-Adenosyl-L-methionine <=> Feruloyl-CoA + S-Adenosyl-homocysteine + H+ | cytosol | 2.1.1.104 | bce:BC4378 | -
Phenylalanine Transaminase | Phenylpyruvate + L-Glutamate <=> L-Phenylalanine + 2-Oxoglutarate | cytosol | 2.6.1.1, 2.6.1.5, 2.6.1.57 | vdn:NCTC11831_00788 or mdv:C5Q96_00430 or vdn:NCTC11831_00056 | -
D-Phenylalanine:2-oxoglutarate aminotransferase | D-Phenylalanine + 2-Oxoglutarate <=> Phenylpyruvate + D-Glutamate | cytosol | 2.6.1.21 | vdn:NCTC11831_00408 | -

Subsystem: Phenylalanine metabolism